One subsystem of Published model iAF692, a genome-scale metabolic model of an organism that the file does not name: 3 reactions and 1 gene.
The model file names no subsystems; reactions are grouped by the subsystem or pathway that their identifiers have in BiGG, VMH, KEGG or MetaCyc, so a group may be only a fragment of its pathway.

1. mevalonate kinase (atp), EC 2.7.1.36
   ATP + (R)-Mevalonate → (R)-5-Phosphomevalonate + ADP + H+  (cytosol)
   Genes: Mbar_A1421

2. phosphomevalonate kinase, EC 2.7.4.2
   (R)-5-Phosphomevalonate + ATP → (R)-5-Diphosphomevalonate + ADP  (cytosol)

3. diphosphomevalonate decarboxylase, EC 4.1.1.33
   (R)-5-Diphosphomevalonate + ATP → ADP + CO2 + Isopentenyl diphosphate + Phosphate  (cytosol)

Subsystem: Sterol Biosynthesis